Methane metabolism in Ruminococcus sp. CAG:488
Subsystem of 1262959.0 (lanl/friendlyNets), a genome-scale metabolic model of Ruminococcus sp. CAG:488. It holds 3 reactions and 2 genes.
The model file names no subsystems; reactions are grouped by the subsystem or pathway that their identifiers have in BiGG, VMH, KEGG or MetaCyc, so a group may be only a fragment of its pathway.

1. ATP:D-fructose-6-phosphate 1-phosphotransferase, EC 2.7.1.11
   D-fructose-6-phosphate + ATP => D-fructose-1,6-bisphosphate + ADP + H+  (cytosol)
   Genes: CDA18827.1

2. D-fructose-1,6-bisphosphate D-glyceraldehyde-3-phosphate-lyase (glycerone-phosphate-forming), EC 4.1.2.13
   D-fructose-1,6-bisphosphate <=> Glycerone-phosphate + Glyceraldehyde3-phosphate  (cytosol)
   Genes: CDA20202.1

3. S-(hydroxymethyl)glutathione synthase, EC 4.4.1.22
   GSH + Formaldehyde <=> S-(Hydroxymethyl)glutathione  (cytosol)